Lactobacillus coryniformis subsp. coryniformis KCTC 3167 (Tjmoutinho/Lactobacillus): genome-scale metabolic model of Loigolactobacillus coryniformis subsp. coryniformis KCTC 3167 = DSM 20001
File 913848.3.xml in the GitHub repository Tjmoutinho/Lactobacillus.

The model has 1086 reactions, 1141 metabolites and 632 genes. Metabolites by compartment: cytosol 1050, extracellular 91.
The model file names no subsystems; reactions are grouped by the subsystem or pathway that their identifiers have in BiGG, VMH, KEGG or MetaCyc, so a group may be only a fragment of its pathway.

Subsystems (reactions, genes):
- Reactions with no subsystem: 276, 227
- Transport: 97, 84
- Exchange and demand reactions: 92, 0
- Purine metabolism: 42, 37
- Pyrimidine metabolism: 36, 41
- Porphyrin and chlorophyll metabolism: 24, 14
- Glycolysis / Gluconeogenesis: 21, 35
- Glycine, serine and threonine metabolism: 21, 30
- Arginine and proline metabolism: 19, 18
- Cysteine and methionine metabolism: 15, 17
- Pentose phosphate pathway: 15, 25
- Galactose metabolism: 14, 14
- Pantothenate and CoA biosynthesis: 13, 9
- Alanine, aspartate and glutamate metabolism: 12, 14
- Histidine metabolism: 12, 12
- Amino sugar and nucleotide sugar metabolism: 12, 15
- One carbon pool by folate: 12, 10
- Fatty acid biosynthesis: 12, 7
- Ubiquinone and other terpenoid-quinone biosynthesis: 12, 8
- Folate biosynthesis: 11, 8
- Phenylalanine, tyrosine and tryptophan biosynthesis: 10, 8
- Pyruvate metabolism: 10, 24
- Fructose and mannose metabolism: 10, 17
- Propanoate metabolism: 9, 16
- Pentose and glucuronate interconversions: 9, 17
- Terpenoid backbone biosynthesis: 9, 12
- Glyoxylate and dicarboxylate metabolism: 9, 10
- Nicotinate and nicotinamide metabolism: 9, 10
- Starch and sucrose metabolism: 8, 9
- Glycerophospholipid metabolism: 8, 10
- Peptidoglycan biosynthesis: 7, 5
- Streptomycin biosynthesis: 7, 11
- Lysine biosynthesis: 7, 4
- Vitamin B6 metabolism: 7, 7
- Thiamine metabolism: 7, 7
- Valine, leucine and isoleucine biosynthesis: 7, 6
- Naphthalene degradation: 7, 6
- Citrate cycle (TCA cycle): 6, 5
- Primary bile acid biosynthesis: 6, 4
- Anthocyanin biosynthesis: 6, 1
- Glutathione metabolism: 5, 6
- Phenylpropanoid biosynthesis: 4, 1
- Ascorbate and aldarate metabolism: 4, 6
- Phenylalanine metabolism: 4, 3
- Atrazine degradation: 4, 2
- Geraniol degradation: 4, 2
- Steroid biosynthesis: 4, 1
- Retinol metabolism: 4, 6
- Benzoate degradation: 4, 2
- Valine, leucine and isoleucine degradation: 4, 2
- Limonene and pinene degradation: 3, 2
- Methane metabolism: 3, 5
- Taurine and hypotaurine metabolism: 3, 6
- Inositol phosphate metabolism: 3, 2
- Riboflavin metabolism: 3, 3
- Carbon fixation in photosynthetic organisms: 3, 5
- Tyrosine metabolism: 3, 8
- superpathway of chorismate metabolism: 3, 1
- Polycyclic aromatic hydrocarbon degradation: 3, 2
- Lysine degradation: 3, 2
- Chloroalkane and chloroalkene degradation: 3, 6
- Drug metabolism - cytochrome P450: 3, 5
- Xylene degradation: 3, 2
- D-Glutamine and D-glutamate metabolism: 3, 3
- beta-Alanine metabolism: 2, 2
- Arachidonic acid metabolism: 2, 1
- Ether lipid metabolism: 2, 1
- Aminobenzoate degradation: 2, 2
- Butanoate metabolism: 2, 3
- Nitrogen metabolism: 2, 2
- Fatty Acid Degradation: 2, 5
- Tryptophan metabolism: 2, 1
- adenosylcobalamin biosynthesis II (aerobic): 2, 1
- D-Alanine metabolism: 2, 2
- Carotenoid biosynthesis: 2, 3
- Glycerolipid metabolism: 2, 6
- Zeatin biosynthesis: 2, 1
- long-chain fatty acid activation: 2, 1
- Drug metabolism - other enzymes: 2, 4
- S-adenosyl-L-methionine cycle I: 1, 1
- superpathway of purines degradation in plants: 1, 1
- homospermidine biosynthesis: 1, 1
- superpathway of (Kdo)2-lipid A biosynthesis: 1, 2
- Ethylbenzene degradation: 1, 1
- (aminomethyl)phosphonate degradation: 1, 1
- Tropane, piperidine and pyridine alkaloid biosynthesis: 1, 1
- Phosphonate and phosphinate metabolism: 1, 1
- pyruvate fermentation to opines: 1, 1
- fructan biosynthesis: 1, 2
- glycerol degradation I: 1, 4
- citrate lyase activation: 1, 1
- Sphingolipid metabolism: 1, 2
- Clavulanic acid biosynthesis: 1, 2
- Synthesis and degradation of ketone bodies: 1, 1
- succinoglycan biosynthesis: 1, 1
- DDT degradation: 1, 1
- Flavone and flavonol biosynthesis: 1, 2
- rubber biosynthesis: 1, 1
- Biotin metabolism: 1, 2
- sophoraflavanone G biosynthesis: 1, 1
- glycerol degradation V: 1, 3
- heterolactic fermentation: 1, 3
- ATP biosynthesis: 1, 5
- Dioxin degradation: 1, 1
- Lipopolysaccharide biosynthesis: 1, 1
- superpathway of methylglyoxal degradation: 1, 2
- aerobic respiration I (cytochrome c): 1, 1
- dibenzothiophene desulfurization: 1, 2
- Cyanoamino acid metabolism: 1, 1
- ophiobolin F biosynthesis: 1, 3
- Metabolism of xenobiotics by cytochrome P450: 1, 5
- Glycosphingolipid biosynthesis - ganglio series: 1, 1
- L-methionine salvage from L-homocysteine: 1, 1
- L-lysine biosynthesis V: 1, 1
- Sesquiterpenoid and triterpenoid biosynthesis: 1, 1
- C5-Branched dibasic acid metabolism: 1, 1
- sedoheptulose bisphosphate bypass: 1, 3
- pentose phosphate pathway (oxidative branch) I: 1, 1
- Monoterpenoid biosynthesis: 1, 1
- superpathway of pentose and pentitol degradation: 1, 1
- L-isoleucine degradation I: 1, 0
- L-leucine degradation I: 1, 0
- superpathway of branched chain amino acid biosynthesis: 1, 0
- superpathway of ergosterol biosynthesis I: 1, 0
- poly(ribitol phosphate) wall teichoic acid biosynthesis I (B. subtilis): 1, 0
- enterobacterial common antigen biosynthesis: 1, 0

Biomass reaction GramPositiveBiomass auto biomass: 41.2914 ATP + 0.00793966 NAD + 0.00793966 NADP + 0.00793966 CoA + 0.00793966 FAD + 0.00793966 Pyridoxal phosphate + 0.00793966 S-Adenosyl-L-methionine + 0.261005 L-Glutamate + 0.00793966 Heme + 0.00793966 Mn2+ + 0.409331 Glycine + 0.00793966 Zn2+ + 0.267561 L-Alanine + 0.0424026 GTP + 0.323695 L-Lysine + 0.148326 L-Aspartate + 0.00793966 GSH + 0.00793966 Sulfate + 0.193398 L-Arginine + 0.0261242 CTP + 0.261005 L-Glutamine + 0.216753 L-Serine + 0.00793966 TPP + 0.00793966 Cu2+ + 0.113498 L-Methionine + 0.0282247 UTP + 0.00793966 Ca2+ + 0.0544956 L-Tryptophan + 0.176189 L-Phenylalanine + 41.257 H+ + 0.11104 L-Tyrosine + 0.056954 L-Cysteine + 0.00793966 Tetrahydrofolate + 0.00793966 Cl- + 0.34746 L-Leucine + 0.0153727 dATP + 0.00793966 Putrescine + 0.0819482 L-Histidine + 0.161028 L-Proline + 0.148326 L-Asparagine + 0.00793966 Co2+ + 0.307716 L-Valine + 0.186842 L-Threonine + 0.00793966 Calomide + 0.00793966 10-Formyltetrahydrofolate + 0.00793966 K+ + 0.00793966 Riboflavin + 0.0115027 dGTP + 0.00793966 Mg + 0.00793966 Spermidine + 0.270429 L-Isoleucine + 0.00793966 5-Methyltetrahydrofolate + 0.0115027 dCTP + 0.0153727 TTP + 0.00793966 Siroheme + 0.00180606 Bactoprenyl diphosphate + 0.00793966 Fe2+ + 0.00793966 fe3 + 0.00180606 tcam + 0.00793966 ACP + 0.00793966 2-Demethylmenaquinone 8 + 0.00793966 Menaquinone 8 + 0.00858713 phosphatidylethanolamine dioctadecanoyl + 0.00858713 Phosphatidylglycerol dioctadecanoyl + 0.00793966 Ubiquinone-8 + 0.00180606 Peptidoglycan polymer (n subunits) + 0.00180606 glycerol teichoic acid (n=45), linked, unsubstituted + 0.00180606 glycerol teichoic acid (n=45), linked, D-ala substituted + 0.00180606 glycerol teichoic acid (n=45), linked, glucose substituted + 0.00858713 Diisoheptadecanoylphosphatidylethanolamine + 0.00858713 Dianteisoheptadecanoylphosphatidylethanolamine + 0.00858713 Diisoheptadecanoylphosphatidylglycerol + 0.00858713 Dianteisoheptadecanoylphosphatidylglycerol + 0.00180606 Stearoyllipoteichoic acid (n=24), linked, unsubstituted + 0.00180606 Isoheptadecanoyllipoteichoic acid (n=24), linked, unsubstituted + 0.00180606 Anteisoheptadecanoyllipoteichoic acid (n=24), linked, unsubstituted + 0.00180606 Stearoyllipoteichoic acid (n=24), linked, glucose substituted + 0.00180606 Isoheptadecanoyllipoteichoic acid (n=24), linked, glucose substituted + 0.00180606 Anteisoheptadecanoyllipoteichoic acid (n=24), linked, glucose substituted + 0.00180606 Stearoyllipoteichoic acid (n=24), linked, N-acetyl-D-glucosamine + 0.00180606 Isoheptadecanoyllipoteichoic acid (n=24), linked, N-acetyl-D-glucosamine + 0.00180606 Anteisoheptadecanoyllipoteichoic acid (n=24), linked, N-acetyl-D-glucosamine + 0.00180606 Stearoyllipoteichoic acid (n=24), linked, D-alanine substituted + 0.00180606 Isoheptadecanoyllipoteichoic acid (n=24), linked, D-alanine substituted + 0.00180606 Anteisoheptadecanoyllipoteichoic acid (n=24), linked, D-alanine substituted + 0.00858713 Stearoylcardiolipin (B. subtilis) + 0.00858713 Isoheptadecanoylcardiolipin (B. subtilis) + 0.00858713 Anteisoheptadecanoylcardiolipin (B. subtilis) + Protein biosynthesis + DNA replication + RNA transcription => 45.354 H2O + 41.257 ADP + 41.2491 Phosphate + 0.184897 PPi + 0.00793966 Dimethylbenzimidazole + 0.00793966 Cobinamide + Biomass + 0.00793966 apo-ACP + 0.00722423 Peptidoglycan polymer (n-1 subunits)